Aminobenzoate degradation in Lactiplantibacillus plantarum
Subsystem of Lactobacillus plantarum strain Nizo2029 (Tjmoutinho/Lactobacillus), a genome-scale metabolic model of Lactiplantibacillus plantarum. It holds 3 reactions and 2 genes.
The model file names no subsystems; reactions are grouped by the subsystem or pathway that their identifiers have in BiGG, VMH, KEGG or MetaCyc, so a group may be only a fragment of its pathway.

reaction | equation | compartment | EC | gene rule | PMID
Acylamide aminohydrolase | H2O + Benzamide -> NH3 + Benzoate | cytosol | 3.5.1.4 | 1590_._231_._peg_._1821 | -
rxn03721 | H2O + DNTP <-> H+ + PNP + DETP | cytosol | 3.1.8.1 | 1590_._231_._peg_._1295 | -
rxn03837 | H2O + Paraoxon <-> H+ + PNP + Diethylphosphoric acid | cytosol | 3.1.8.1 | 1590_._231_._peg_._1295 | -